Riboflavin, FMN and FAD metabolism in Ruegeria pomeroyi
Subsystem of Silicibacter pomeroyi DSS-3 SEED model (ModelSEED/ProjectNotebooks), a genome-scale metabolic model of Ruegeria pomeroyi. It holds 8 reactions and 7 genes.

1. GTP 7,8-8,9-dihydrolase (pyrophosphate-forming), EC 3.5.4.25
   3 H2O + GTP → PPi + Formate + H+ + 2,5-Diamino-6-(5'-phosphoribosylamino)-4-pyrimidineone  (cytosol)
   Genes: (peg.2168) or (peg.3397)

2. 2,5-Diamino-6-hydroxy-4-(5-phosphoribosylamino)-pyrimidine, EC 3.5.4.26
   H2O + H+ + 2,5-Diamino-6-(5'-phosphoribosylamino)-4-pyrimidineone → NH3 + 5-Amino-6--5-phosphoribosylaminouracil  (cytosol)
   Genes: peg.2161

3. 5-amino-6-(5-phosphoribitylamino)uracil:NADP+ 1'-oxidoreductase, EC 1.1.1.193
   NADP + 5-Amino-6--5-phosphoribitylaminouracil ⇌ NADPH + H+ + 5-Amino-6--5-phosphoribosylaminouracil  (cytosol)
   Genes: peg.2161

4. 3,4-Dihydroxy-2-butanone 4-phosphate synthase, EC 4.1.99.12
   D-Ribulose5-phosphate → Formate + H+ + 3-4-dihydroxy-2-butanone4-phosphate  (cytosol)
   Genes: (peg.2168) or (peg.3397)

5. 6,7-Dimethyl-8-(1-D-ribityl)lumazine:6,7-dimethyl-8-(1-D-ribityl), EC 2.5.1.9
   4--1-D-Ribitylamino-5-aminouracil + 3-4-dihydroxy-2-butanone4-phosphate ⇌ 2 H2O + Phosphate + H+ + 6-7-Dimethyl-8--1-D-ribityllumazine  (cytosol)
   Genes: (peg.1129) or (peg.2169)

6. 6,7-Dimethyl-8-(1-D-ribityl)lumazine:6,7-dimethyl-8-(1-D-ribityl), EC 2.5.1.9
   2 6-7-Dimethyl-8--1-D-ribityllumazine → Riboflavin + 4--1-D-Ribitylamino-5-aminouracil  (cytosol)
   Genes: peg.2166

7. ATP:riboflavin 5'-phosphotransferase, EC 2.7.1.26
   ATP + Riboflavin ⇌ ADP + FMN  (cytosol)
   Genes: peg.3545

8. ATP:FMN adenylyltransferase, EC 2.7.7.2
   ATP + FMN → PPi + FAD  (cytosol)
   Genes: peg.3545